One subsystem of AGORA2 Acinetobacter baumannii ZWS1122, a genome-scale metabolic model of Acinetobacter baumannii ZWS1122, version 2.01: 34 reactions and 19 genes.

reaction | equation | compartment | EC | gene rule | PMID
Ethanolamine ammonia-lyase | Ethanolamine → Acetaldehyde + Ammonium | cytosol | 4.3.1.7 | B825_RS31545 or B825_RS31550 | -
glucosamine-1-phosphate N-acetyltransferase | Acetyl-CoA + D-Glucosamine 1-phosphate → N-Acetyl-D-glucosamine 1-phosphate + Coenzyme A + proton | cytosol | 2.3.1.157 | 1223564.3.3532_5_4.peg | -
glutamine synthetase (uaaAgld) | ATP + Ammonium + Undecaprenyl-diphospho-N-acetylmuramoyl-(N-acetylglucosamine)-L-alanyl-D-glutamyl-L-lysyl-D-alanyl-D-alanine → ADP + proton + hydrogenphosphate + Undecaprenyl-diphospho-N-acetylmuramoyl-(N-acetylglucosamine)-L-alanyl-D-glutaminyl-L-lysyl-D-alanyl-D-alanine | cytosol | 6.3.1.2 | B825_RS31100 | -
3-hydroxybutyryl-CoA dehydrogenase | 3-hydroxyadipyl-CoA + Nicotinamide adenine dinucleotide → 2 proton + Nicotinamide adenine dinucleotide - reduced + 3-Oxoadipyl-CoA | cytosol | 1.1.1.157 | - | -
Hexadecanoyl(palmitoyl)-glycerol-3-phosphate O-acyltransferase | Glycerol 3-phosphate + fa6coa,Iso-C16:0 CoA Isohexadecanoyl-CoA ⇌ 1-hexadecanoyl-sn-glycerol 3-phosphate + Coenzyme A | cytosol | - | B825_RS35245 | -
phosphoglucosamine mutase | D-Glucosamine 1-phosphate ⇌ D-Glucosamine 6-phosphate | cytosol | 5.4.2.10 | 1223564.3.3455_3.peg | -
Polyglycerol-phosphate alpha-glucosyltransferase | Prenol-45n teichoic acid + 45 UDPglucose ⇌ 45 proton + Prenol-45n teichoic acid-glucose substituted + 45 UDP | cytosol | - | B825_RS33510 or B825_RS34545 | -
Stearoyl-glycerol-3-phosphate O-acyltransferase | Glycerol 3-phosphate + Stearoyl-CoA (n-C18:0CoA) → 1-octadecanoyl-sn-glycerol 3-phosphate + Coenzyme A | cytosol | - | B825_RS35245 | -
Tetradecanoyl-CoA(myristoyl)-glycerol-3-phosphate O-acyltransferase | Glycerol 3-phosphate + Tetradecanoyl-CoA (n-C14:0CoA) ⇌ 1-tetradecanoyl-sn-glycerol 3-phosphate + Coenzyme A | cytosol | - | B825_RS35245 | -
DTDP-4-Dehydrorhamnose 3, 5-Epimerase | dTDP-4-dehydro-6-deoxy-alpha-D-glucose(2-) → dTDP-4-dehydro-6-deoxy-L-mannose(2-) | cytosol | 5.1.3.13 | - | -
Myristoyl-lipoteichoic acid synthesis n=24 linked glucose substituted | Myristoyllipoteichoic acid (n=24), linked, unsubstituted + 24 UDPglucose ⇌ 24 proton + Myristoyllipoteichoic acid (n=24), linked, glucose substituted + 24 UDP | cytosol | - | B825_RS34545 or B825_RS33510 | -
Palmitoyl-lipoteichoic acid synthesis n=24 linked glucose substituted | Palmitoyllipoteichoic acid (n=24), linked, unsubstituted + 24 UDPglucose ⇌ 24 proton + Palmitoyllipoteichoic acid (n=24), linked, glucose substituted + 24 UDP | cytosol | - | B825_RS33510 or B825_RS34545 | -
Stearoyl-lipoteichoic acsd synthesis n=24 linked glucose substituted | Stearoyllipoteichoic acid (n=24), linked, unsubstituted + 24 UDPglucose ⇌ 24 proton + Stearoyllipoteichoic acid (n=24), linked, glucose substituted + 24 UDP | cytosol | - | B825_RS33510 or B825_RS34545 | -
Anteisopentadecanoyl-lipoteichoic acid synthesis n=24 linked glucose substituted | Anteisopentadecanoyllipoteichoic acid (n=24), linked, unsubstituted + 24 UDPglucose ⇌ Anteisopentadecanoyllipoteichoic acid (n=24), linked, glucose substituted + 24 proton + 24 UDP | cytosol | - | B825_RS34545 or B825_RS33510 | -
Anteisoheptadecanoyl-lipoteichoic acid synthesis n=24 linked glucose substituted | Anteisoheptadecanoyllipoteichoic acid (n=24), linked, unsubstituted + 24 UDPglucose ⇌ Anteisoheptadecanoyllipoteichoic acid (n=24), linked, glucose substituted + 24 proton + 24 UDP | cytosol | - | B825_RS34545 or B825_RS33510 | -
Isotetradecanoyl-lipoteichoic acid synthesis n=24 linked glucose substituted | Isotetradecanoyllipoteichoic acid (n=24), linked, unsubstituted + 24 UDPglucose ⇌ 24 proton + Isotetradecanoyllipoteichoic acid (n=24), linked, glucose substituted + 24 UDP | cytosol | - | B825_RS34545 or B825_RS33510 | -
Isopentadecanoyl-lipoteichoic acid synthesis n=24 linked glucose substituted | Isopentadecanoyllipoteichoic acid (n=24), linked, unsubstituted + 24 UDPglucose ⇌ 24 proton + Isopentadecanoyllipoteichoic acid (n=24), linked, glucose substituted + 24 UDP | cytosol | - | B825_RS34545 or B825_RS33510 | -
Isohexadecanoyl-lipoteichoic acid synthesis n=24 linked glucose substituted | Isohexadecanoyllipoteichoic acid (n=24), linked, unsubstituted + 24 UDPglucose ⇌ 24 proton + Isohexadecanoyllipoteichoic acid (n=24), linked, glucose substituted + 24 UDP | cytosol | - | B825_RS33510 or B825_RS34545 | -
Isoheptadecanoyl-lipoteichoic acid synthesis n=24 linked glucose substituted | Isoheptadecanoyllipoteichoic acid (n=24), linked, unsubstituted + 24 UDPglucose ⇌ 24 proton + Isoheptadecanoyllipoteichoic acid (n=24), linked, glucose substituted + 24 UDP | cytosol | - | B825_RS34545 or B825_RS33510 | -
UDP-N-acetylenolpyruvoylglucosamine reductase | proton + Nicotinamide adenine dinucleotide phosphate - reduced + UDP-N-acetyl-3-O-(1-carboxyvinyl)-D-glucosamine → Nicotinamide adenine dinucleotide phosphate + UDP-N-acetylmuramate | cytosol | 1.1.1.158 | B825_RS31265 | -
UDP-N-acetylmuramoyl-L-alanine synthetase | L-alanine + ATP + UDP-N-acetylmuramate → ADP + proton + hydrogenphosphate + UDP-N-acetylmuramoyl-L-alanine | cytosol | 6.3.2.8 | B825_RS36470 | -
UDP-N-acetylmuramoyl-L-alanyl-D-glutamate synthetase | ATP + D-Glutamate + UDP-N-acetylmuramoyl-L-alanine → ADP + proton + hydrogenphosphate + UDP-N-acetylmuramoyl-L-alanyl-D-glutamate | cytosol | 6.3.2.9 | B825_RS21190 | -
UDP-N-acetylmuramoyl-L-alanyl-D-glutamyl-meso-2,6-diaminopimelate synthetase | meso-2,6-Diaminoheptanedioate + ATP + UDP-N-acetylmuramoyl-L-alanyl-D-glutamate → ADP + proton + hydrogenphosphate + UDP-N-acetylmuramoyl-L-alanyl-D-gamma-glutamyl-meso-2,6-diaminopimelate | cytosol | 6.3.2.13 | B825_RS35785 | -
UDP-N-acetylmuramoyl-L-alanyl-D-glutamyl-meso-2,6-diaminopimeloyl-D-alanyl-D-alanine synthetase | D-Alanyl-D-alanine + ATP + UDP-N-acetylmuramoyl-L-alanyl-D-gamma-glutamyl-meso-2,6-diaminopimelate → ADP + proton + hydrogenphosphate + UDP-N-acetylmuramoyl-L-alanyl-D-glutamyl-meso-2,6-diaminopimeloyl-D-alanyl-D-alanine | cytosol | 6.3.2.15 | - | -
phospho-N-acetylmuramoyl-pentapeptide-transferase (meso-2,6-diaminopimelate) | Undecaprenyl phosphate + UDP-N-acetylmuramoyl-L-alanyl-D-glutamyl-meso-2,6-diaminopimeloyl-D-alanyl-D-alanine → Undecaprenyl-diphospho-N-acetylmuramoyl-L-alanyl-D-glutamyl-meso-2,6-diaminopimeloyl-D-alanyl-D-alanine + UMP | cytosol | 2.7.8.13 | B825_RS35775 | -
UDP-N-acetylglucosamine-N-acetylmuramyl-(pentapeptide)pyrophosphoryl-undecaprenol N-acetylglucosamine transferase | UDP-N-acetyl-alpha-D-glucosamine(2-) + Undecaprenyl-diphospho-N-acetylmuramoyl-L-alanyl-D-glutamyl-meso-2,6-diaminopimeloyl-D-alanyl-D-alanine → proton + Undecaprenyl-diphospho-N-acetylmuramoyl-(N-acetylglucosamine)-L-ala-D-glu-meso-2,6-diaminopimeloyl-D-ala-D-ala + UDP | cytosol | 2.4.1.227 | B825_RS36475 | -
glutamine synthetase (uaagmda) | ATP + Ammonium + Undecaprenyl-diphospho-N-acetylmuramoyl-(N-acetylglucosamine)-L-ala-D-glu-meso-2,6-diaminopimeloyl-D-ala-D-ala → ADP + proton + hydrogenphosphate + Undecaprenyl-diphospho-N-acetylmuramoyl-(N-acetylglucosamine)-L-alanyl-D-glutaminyl-meso-2,6-diaminopimeloyl-D-alanyl-D-alanine | cytosol | 6.3.1.2 | B825_RS31100 | -
Peptidoglycan subunit synthesis | Peptidoglycan polymer (n-1 subunits) + proton + Undecaprenyl-diphospho-N-acetylmuramoyl-(N-acetylglucosamine)-L-ala-D-glu-meso-2,6-diaminopimeloyl-D-ala-D-ala → Peptidoglycan polymer (n subunits) + Carbon dioxide + Undecaprenyl diphosphate | cytosol | - | B825_RS30745 or B825_RS35760 | -
undecaprenyl-diphosphatase | Water + Undecaprenyl diphosphate → proton + hydrogenphosphate + Undecaprenyl phosphate | cytosol | 3.6.1.27 | B825_RS33875 | -
phospho-N-acetylmuramoyl-pentapeptide-transferase (gamma-glutamate) | UDP-N-acetylmuramoyl-L-alanyl-gamma-D-glutamyl-L-lysyl-D-alanyl-D-alanine + Undecaprenyl phosphate → Undecaprenyl-diphospho-N-acetylmuramoyl-L-alanyl-gamma-D-glutamyl-L-lysyl-D-alanyl-D-alanine + UMP | cytosol | 2.7.8.13 | B825_RS35775 | -
UDP-N-acetylglucosamine-N-acetylmuramyl-(pentapeptide)pyrophosphoryl-undecaprenol N-acetylglucosamine transferase | Undecaprenyl-diphospho-N-acetylmuramoyl-L-alanyl-gamma-D-glutamyl-L-lysyl-D-alanyl-D-alanine + UDP-N-acetyl-alpha-D-glucosamine(2-) → proton + Undecaprenyl-diphospho-N-acetylmuramoyl-(N-acetylglucosamine)-L-alanyl-gamma-D-glutamyl-L-lysyl-D-alanyl-D-alanine + UDP | cytosol | 2.4.1.227 | B825_RS36475 | -
glutamine synthetase (uaaGgla) | ATP + Ammonium + Undecaprenyl-diphospho-N-acetylmuramoyl-(N-acetylglucosamine)-L-alanyl-gamma-D-glutamyl-L-lysyl-D-alanyl-D-alanine → ADP + proton + hydrogenphosphate + Undecaprenyl-diphospho-N-acetylmuramoyl-(N-acetylglucosamine)-L-alanyl-D-isoglutaminyl-L-lysyl-D-alanyl-D-alanine | cytosol | 6.3.1.2 | B825_RS31100 | -
Undecaprenyl diphosphate synthase | Farnesyl diphosphate + 8 Isopentenyl diphosphate → 8 Diphosphate + Undecaprenyl diphosphate | cytosol | 2.5.1.31 | B825_RS30415 | -
URFGTT | 2-Octaprenyl-6-methoxy-1,4-benzoquinone + S-Adenosyl-L-methionine → 2-Octaprenyl-3-methyl-6-methoxy-1,4-benzoquinone + S-Adenosyl-L-homocysteine + proton | cytosol | 2.1.1.- | 1223564.3.488_13.peg | -

Subsystem: Cell wall biosynthesis